Arginine and proline metabolism in Succinatimonas sp. CAG:777
Subsystem of 1262974.0 (lanl/friendlyNets), a genome-scale metabolic model of Succinatimonas sp. CAG:777. It holds 13 reactions and 9 genes.
The model file names no subsystems; reactions are grouped by the subsystem or pathway that their identifiers have in BiGG, VMH, KEGG or MetaCyc, so a group may be only a fragment of its pathway.

1. L-arginine carboxy-lyase (agmatine-forming), EC 4.1.1.19
   L-Arginine + H+ → Agmatine + CO2  (cytosol)
   Genes: CCX92012.1

2. Agmatine amidinohydrolase, EC 3.5.3.11
   H2O + Agmatine → Urea + Putrescine  (cytosol)
   Genes: CCX92013.1

3. carboxyspermidine:NADP+ oxidoreductase, EC 1.5.1.-, 1.5.1.43
   NADPH + H+ + Putrescine + L-Aspartate4-semialdehyde → H2O + NADP + (2S)-2-amino-5-[(3-aminopropyl)amino]pentanoate  (cytosol)

4. carboxyspermidine carboxy-lyase (spermidine-forming), EC 4.1.1.-, 4.1.1.96
   (2S)-2-amino-5-[(3-aminopropyl)amino]pentanoate + H+ → CO2 + Spermidine  (cytosol)

5. ATP:L-glutamate 5-phosphotransferase, EC 2.7.2.11
   L-Glutamate + ATP → L-Glutamyl 5-phosphate + ADP  (cytosol)
   Genes: CCX92927.1

6. L-glutamate-5-semialdehyde:NADP+ 5-oxidoreductase (phosphorylating), EC 1.2.1.41
   NADPH + H+ + L-Glutamyl 5-phosphate → L-Glutamate5-semialdehyde + NADP + Phosphate  (cytosol)
   Genes: CCX92926.1

7. L-glutamate 5-semialdehyde dehydratase (spontaneous)
   L-Glutamate5-semialdehyde → 1-Pyrroline-5-carboxylate + H2O + H+  (cytosol)

8. L-Ornithine:2-oxo-acid aminotransferase, EC 2.6.1.13
   L-Glutamate + L-Glutamate5-semialdehyde → 2-Oxoglutarate + Ornithine  (cytosol)

9. N2-Acetyl-L-ornithine:2-oxoglutarate aminotransferase, EC 2.6.1.11
   N-Acetylornithine + 2-Oxoglutarate ⇌ 2-Acetamido-5-oxopentanoate + L-Glutamate  (cytosol)
   Genes: CCX92213.1

10. Acetyl-CoA:L-glutamate N-acetyltransferase, EC 2.3.1.1
   Acetyl-CoA + L-Glutamate → N-Acetyl-L-glutamate + CoA + H+  (cytosol)
   Genes: CCX92211.1

11. ATP:N-acetyl-L-glutamate 5-phosphotransferase, EC 2.7.2.8
   ATP + N-Acetyl-L-glutamate ⇌ n-acetylglutamyl-phosphate + ADP  (cytosol)
   Genes: CCX92209.1

12. N-acetyl-L-glutamate-5-semialdehyde:NADP+ 5-oxidoreductase (phosphrylating), EC 1.2.1.38
   NADPH + H+ + n-acetylglutamyl-phosphate → NADP + Phosphate + 2-Acetamido-5-oxopentanoate  (cytosol)
   Genes: CCX93183.1

13. Carbamoyl-phosphate:L-ornithine carbamoyltransferase, EC 2.1.3.3
   Ornithine + Carbamoylphosphate → Phosphate + H+ + Citrulline  (cytosol)
   Genes: CCX91352.1